Organism: Helicobacter winghamensis ATCC BAA-430
Category: Metabolite Pathway / Metabolic
Propagated by homology from SMP0000997

## Description
The biosynthesis of ubiquinol starts the interaction of 4-hydroxybenzoic acid interacting with an octaprenyl diphosphate. The former compound comes from the chorismate interacting with a chorismate lyase resulting in the release of a pyruvic acid and a 4-hydroxybenzoic acid. On the other hand, the latter compound, octaprenyl diphosphate is the result of a farnesyl pyrophosphate interacting with an isopentenyl pyrophosphate through an octaprenyl diphosphate synthase resulting in the release of a pyrophosphate and an octaprenyl diphosphate. The 4-hydroxybenzoic acid interacts with octaprenyl diphosphate through a 4-hydroxybenzoate octaprenyltransferase resulting in the release of a pyrophosphate and a 3-octaprenyl-4-hydroxybenzoate. The latter compound then interacts with a hydrogen ion through a 3-octaprenyl-4-hydroxybenzoate carboxy-lyase resulting in the release of a carbon dioxide and a 2-octaprenylphenol. The latter compound interacts with an oxygen molecule and a hydrogen ion through a NADPH driven 2-octaprenylphenol hydroxylase resulting in a NADP, a water molecule and a 2-octaprenyl-6-hydroxyphenol. The 2-octaprenyl-6-hydroxyphenol interacts with an S-adenosylmethionine through a bifunctional 3-demethylubiquinone-8 3-O-methyltransferase and 2-octaprenyl-6-hydroxyphenol methylase resulting in the release of a hydrogen ion, an s-adenosylhomocysteine and a 2-methoxy-6-(all-trans-octaprenyl)phenol. The latter compound then interacts with an oxygen molecule and a hydrogen ion through a NADPH driven 2-octaprenyl-6-methoxyphenol hydroxylase resulting in a NADP, a water molecule and a 2-methoxy-6-all trans-octaprenyl-2-methoxy-1,4-benzoquinol. The latter compound interacts with a S-adenosylmethionine through a bifunctional 2-octaprenyl-6-methoxy-1,4-benzoquinone methylase and S-adenosylmethionine:2-DMK methyltransferase resulting in a s-adenosylhomocysteine, a hydrogen ion and a 6-methoxy-3-methyl-2-all-trans-octaprenyl-1,4-benzoquinol. The 6-methoxy-3-methyl-2-all-trans-octaprenyl-1,4-benzoquinol. interacts with a reduced acceptor, an oxygen molecule through a 2-octaprenyl-3-methyl-6-methoxy-1,4-benzoquinone hydroxylase resulting in the release of a water molecule, an oxidized electron acceptor and a 3-demethylubiquinol-8. The latter compound then interacts with a S-adenosylmethionine through a bifunctional 3-demethylubiquinone-8 3-O-methyltransferase and 2-octaprenyl-6-hydroxyphenol methylase resulting in a hydrogen ion, a S-adenosylhomocysteine and a ubiquinol 8.

Pathway: Secondary Metabolites: Ubiquinol Biosynthesis (SMP0468087)